Transport in Aerococcus urinae
Subsystem of KBase model GCF_001543175.1, a genome-scale metabolic model of Aerococcus urinae. It holds 60 reactions and 39 genes.
The model file names no subsystems; reactions are grouped by the subsystem or pathway that their identifiers have in BiGG, VMH, KEGG or MetaCyc, so a group may be only a fragment of its pathway.

1. ADNt2r (rxn05318_c0)
   H+ [extracellular space] + Adenosine [extracellular space] ⇌ H+ [cytosol] + Adenosine [cytosol]
   Genes: AWM73_RS07845

2. L-methionine R-oxide transport via ABC system (rxn05614_c0)
   H2O [cytosol] + ATP [cytosol] + L-methionine R-oxide [extracellular space] → ADP [cytosol] + Phosphate [cytosol] + H+ [cytosol] + L-methionine R-oxide [cytosol]
   Genes: AWM73_RS08235 and AWM73_RS08225 and AWM73_RS05845 and AWM73_RS02580 and AWM73_RS02575 and AWM73_RS03475

3. Lead (Pb+2) ABC transporter (rxn10344_c0)
   H2O [cytosol] + ATP [cytosol] + Pb [cytosol] → ADP [cytosol] + Phosphate [cytosol] + H+ [cytosol] + Pb [extracellular space]
   Genes: AWM73_RS08715 and AWM73_RS08425

4. oligopeptide-transporting ATPase (rxn05542_c0), EC 3.6.3.23, 3.A.1.5.-
   H2O [cytosol] + ATP [cytosol] + L-alanylglycine [extracellular space] → ADP [cytosol] + Phosphate [cytosol] + H+ [cytosol] + L-alanylglycine [cytosol]
   Genes: AWM73_RS01850 or opp3C [AWM73_RS01840] or AWM73_RS01845 or (AWM73_RS01825 and AWM73_RS05185 and AWM73_RS01815 and AWM73_RS01670 and AWM73_RS05180 and AWM73_RS01820 and AWM73_RS01275 and AWM73_RS08655)

5. deoxyuridine transport in via proton symport (rxn09685_c0)
   H+ [extracellular space] + Deoxyuridine [extracellular space] ⇌ H+ [cytosol] + Deoxyuridine [cytosol]
   Genes: AWM73_RS07845

6. Dipeptide transport via ABC system (ala-thr) (rxn05545_c0), EC 3.A.1.5.-
   H2O [cytosol] + ATP [cytosol] + ala-L-Thr-L [extracellular space] → ADP [cytosol] + Phosphate [cytosol] + H+ [cytosol] + ala-L-Thr-L [cytosol]
   Genes: AWM73_RS01850 or opp3C [AWM73_RS01840] or AWM73_RS01845 or (AWM73_RS01825 and AWM73_RS05185 and AWM73_RS01815 and AWM73_RS01670 and AWM73_RS05180 and AWM73_RS01820 and AWM73_RS01275 and AWM73_RS08655)

7. Dipeptide transport via ABC system (ala-glu) (rxn05541_c0), EC 3.A.1.5.-
   H2O [cytosol] + ATP [cytosol] + ala-L-glu-L [extracellular space] → ADP [cytosol] + Phosphate [cytosol] + H+ [cytosol] + ala-L-glu-L [cytosol]
   Genes: AWM73_RS01850 or opp3C [AWM73_RS01840] or AWM73_RS01845 or (AWM73_RS01825 and AWM73_RS05185 and AWM73_RS01815 and AWM73_RS01670 and AWM73_RS05180 and AWM73_RS01820 and AWM73_RS01275 and AWM73_RS08655)

8. salicin transport via PEP:Pyr PTS (rxn05647_c0)
   Phosphoenolpyruvate [cytosol] + Salicin [extracellular space] ⇌ Pyruvate [cytosol] + Salicin-6P [cytosol]
   Genes: ptsP [AWM73_RS02720]

9. INSt2r (rxn05316_c0)
   H+ [extracellular space] + Inosine [extracellular space] ⇌ H+ [cytosol] + Inosine [cytosol]
   Genes: AWM73_RS07845

10. Transport of cytidine, extracellular (rxn05198_c0)
   H+ [extracellular space] + Cytidine [extracellular space] ⇌ H+ [cytosol] + Cytidine [cytosol]
   Genes: AWM73_RS07845

11. Transport of thymidine, extracellular (rxn05200_c0)
   H+ [extracellular space] + Thymidine [extracellular space] ⇌ H+ [cytosol] + Thymidine [cytosol]
   Genes: AWM73_RS07845

12. Branched chain amino acid:H+ symporter (Leucine) (rxn05243_c0)
   H+ [extracellular space] + L-Leucine [extracellular space] ⇌ H+ [cytosol] + L-Leucine [cytosol]
   Genes: brnQ [AWM73_RS04895] and brnQ [AWM73_RS00800] and brnQ [AWM73_RS00725]

13. chromate transport out via proton antiport (rxn05526_c0), EC 2.A.51.-.-
   H+ [extracellular space] + chromate [cytosol] ⇌ H+ [cytosol] + chromate [extracellular space]
   Genes: AWM73_RS06500

14. oligopeptide-transporting ATPase (rxn05539_c0), EC 3.6.3.23, 3.A.1.5.-
   H2O [cytosol] + ATP [cytosol] + Cys-Gly [extracellular space] → ADP [cytosol] + Phosphate [cytosol] + H+ [cytosol] + Cys-Gly [cytosol]
   Genes: AWM73_RS01850 or opp3C [AWM73_RS01840] or AWM73_RS01845 or (AWM73_RS01825 and AWM73_RS05185 and AWM73_RS01815 and AWM73_RS01670 and AWM73_RS05180 and AWM73_RS01820 and AWM73_RS01275 and AWM73_RS08655)

15. transport of (r)-3-hydroxybutanoate [extraorganism-cytosol](passive) (rxn12405_c0)
   (R)-3-Hydroxybutanoate [extracellular space] ⇌ (R)-3-Hydroxybutanoate [cytosol]
   Genes: AWM73_RS04095 and AWM73_RS04400

16. oligopeptide-transporting ATPase (rxn05535_c0), EC 3.6.3.23, 3.A.1.5.-
   H2O [cytosol] + ATP [cytosol] + Gly-Met [extracellular space] → ADP [cytosol] + Phosphate [cytosol] + H+ [cytosol] + Gly-Met [cytosol]
   Genes: AWM73_RS01850 or opp3C [AWM73_RS01840] or AWM73_RS01845 or (AWM73_RS05185 and AWM73_RS01825 and AWM73_RS01815 and AWM73_RS01670 and AWM73_RS05180 and AWM73_RS01820 and AWM73_RS01275 and AWM73_RS08655)

17. Transport of deoxyadenosine, extracellular (rxn05317_c0)
   H+ [extracellular space] + Deoxyadenosine [extracellular space] ⇌ H+ [cytosol] + Deoxyadenosine [cytosol]
   Genes: AWM73_RS07845

18. Choline ABC transport (rxn05184_c0)
   H2O [cytosol] + ATP [cytosol] + Choline sulfate [extracellular space] → ADP [cytosol] + Phosphate [cytosol] + H+ [cytosol] + Choline sulfate [cytosol]
   Genes: AWM73_RS04450 and AWM73_RS04455 and AWM73_RS04440 and AWM73_RS04445

19. oligopeptide-transporting ATPase (rxn05533_c0), EC 3.6.3.23, 3.A.1.5.-
   H2O [cytosol] + ATP [cytosol] + ala-L-asp-L [extracellular space] → ADP [cytosol] + Phosphate [cytosol] + H+ [cytosol] + ala-L-asp-L [cytosol]
   Genes: AWM73_RS01850 or opp3C [AWM73_RS01840] or AWM73_RS01845 or (AWM73_RS05185 and AWM73_RS01825 and AWM73_RS01815 and AWM73_RS01670 and AWM73_RS05180 and AWM73_RS01820 and AWM73_RS01275 and AWM73_RS08655)

20. Transport of deoxycytidine, extracellular (rxn05205_c0)
   H+ [extracellular space] + Deoxycytidine [extracellular space] ⇌ H+ [cytosol] + Deoxycytidine [cytosol]
   Genes: AWM73_RS07845

21. Branched chain amino acid:H+ symporter (Isoleucine) (rxn05244_c0)
   H+ [extracellular space] + L-Isoleucine [extracellular space] ⇌ H+ [cytosol] + L-Isoleucine [cytosol]
   Genes: brnQ [AWM73_RS04895] and brnQ [AWM73_RS00800] and brnQ [AWM73_RS00725]

22. Gly-Phe ABC transporters (rxn12850_c0), EC 3.A.1.5.-
   H2O [cytosol] + ATP [cytosol] + Gly-Phe [extracellular space] → ADP [cytosol] + Phosphate [cytosol] + H+ [cytosol] + Gly-Phe [cytosol]
   Genes: AWM73_RS01850 or opp3C [AWM73_RS01840] or AWM73_RS01845 or (AWM73_RS01825 and AWM73_RS05185 and AWM73_RS01815 and AWM73_RS01670 and AWM73_RS05180 and AWM73_RS01820 and AWM73_RS01275 and AWM73_RS08655)

23. L-alanine transport in via proton symport (rxn05496_c0)
   L-Alanine [extracellular space] + H+ [extracellular space] ⇌ L-Alanine [cytosol] + H+ [cytosol]
   Genes: AWM73_RS01205

24. Alanine-Sodium symporter (rxn05215_c0)
   L-Alanine [extracellular space] + Na+ [extracellular space] ⇌ L-Alanine [cytosol] + Na+ [cytosol]
   Genes: AWM73_RS06185

25. Butyro-betaine ABC transport (rxn05193_c0)
   H2O [cytosol] + ATP [cytosol] + Butyro-betaine [extracellular space] → ADP [cytosol] + Phosphate [cytosol] + H+ [cytosol] + Butyro-betaine [cytosol]
   Genes: AWM73_RS07480 and AWM73_RS07490 and AWM73_RS07485

26. Gly-Cys ABC transporters (rxn12848_c0), EC 3.A.1.5.-
   H2O [cytosol] + ATP [cytosol] + Gly-Cys [extracellular space] → ADP [cytosol] + Phosphate [cytosol] + H+ [cytosol] + Gly-Cys [cytosol]
   Genes: AWM73_RS01850 or opp3C [AWM73_RS01840] or AWM73_RS01845 or (AWM73_RS01825 and AWM73_RS05185 and AWM73_RS01815 and AWM73_RS01670 and AWM73_RS05180 and AWM73_RS01820 and AWM73_RS01275 and AWM73_RS08655)

27. deoxyguanosine transport in via proton symport (rxn09688_c0)
   H+ [extracellular space] + Deoxyguanosine [extracellular space] ⇌ H+ [cytosol] + Deoxyguanosine [cytosol]
   Genes: AWM73_RS07845

28. oligopeptide-transporting ATPase (rxn05547_c0), EC 3.6.3.23, 3.A.1.5.-
   H2O [cytosol] + ATP [cytosol] + Gly-Gln [extracellular space] → ADP [cytosol] + Phosphate [cytosol] + H+ [cytosol] + Gly-Gln [cytosol]
   Genes: AWM73_RS01850 or opp3C [AWM73_RS01840] or AWM73_RS01845 or (AWM73_RS05185 and AWM73_RS01825 and AWM73_RS01815 and AWM73_RS01670 and AWM73_RS05180 and AWM73_RS01820 and AWM73_RS01275 and AWM73_RS08655)

29. riboflavin transport in via proton symport (rxn05645_c0)
   H+ [extracellular space] + Riboflavin [extracellular space] ⇌ H+ [cytosol] + Riboflavin [cytosol]
   Genes: AWM73_RS03205

30. deoxyinosine transport in via proton symport (rxn09687_c0)
   H+ [extracellular space] + Deoxyinosine [extracellular space] ⇌ H+ [cytosol] + Deoxyinosine [cytosol]
   Genes: AWM73_RS07845

31. D-alanine transport via proton symport (rxn05494_c0), EC 2.A.3.1.-
   H+ [extracellular space] + D-Alanine [extracellular space] ⇌ H+ [cytosol] + D-Alanine [cytosol]
   Genes: AWM73_RS01205

32. Mg2+-importing ATPase (rxn10571_c0), EC 3.6.3.2, 7.2.2.m
   H2O [cytosol] + ATP [cytosol] + Mg [extracellular space] → ADP [cytosol] + Phosphate [cytosol] + H+ [cytosol] + Mg [cytosol]

33. Na+/malate symporter (rxn05207_c0)
   L-Malate [extracellular space] + Na+ [extracellular space] ⇌ L-Malate [cytosol] + Na+ [cytosol]
   Genes: AWM73_RS08375

34. Maltose permease MAL31 (rxn05605_c0), EC 2.A.56.-.-
   H+ [extracellular space] + L-Malate [extracellular space] ⇌ H+ [cytosol] + L-Malate [cytosol]
   Genes: AWM73_RS08375

35. ZN2t4 (rxn05315_c0)
   Zn2+ [cytosol] + H+ [extracellular space] + K+ [extracellular space] ⇌ Zn2+ [extracellular space] + H+ [cytosol] + K+ [cytosol]
   Genes: AWM73_RS07375

36. Gly-Try ABC transporters (rxn12851_c0), EC 3.A.1.5.-
   H2O [cytosol] + ATP [cytosol] + Gly-Tyr [extracellular space] → ADP [cytosol] + Phosphate [cytosol] + H+ [cytosol] + Gly-Tyr [cytosol]
   Genes: AWM73_RS01850 or opp3C [AWM73_RS01840] or AWM73_RS01845 or (AWM73_RS05185 and AWM73_RS01825 and AWM73_RS01815 and AWM73_RS01670 and AWM73_RS05180 and AWM73_RS01820 and AWM73_RS01275 and AWM73_RS08655)

37. arsenobetaine transport in via ABC system (rxn05504_c0)
   H2O [cytosol] + ATP [cytosol] + ARSENOBETAINE [extracellular space] → ADP [cytosol] + Phosphate [cytosol] + H+ [cytosol] + ARSENOBETAINE [cytosol]
   Genes: AWM73_RS07480 and AWM73_RS07490 and AWM73_RS07485

38. L-methionine S-oxide transport via ABC system (rxn05613_c0)
   H2O [cytosol] + ATP [cytosol] + L-Methionine S-oxide [extracellular space] → ADP [cytosol] + Phosphate [cytosol] + H+ [cytosol] + L-Methionine S-oxide [cytosol]
   Genes: AWM73_RS08235 and AWM73_RS08225 and AWM73_RS05845 and AWM73_RS02580 and AWM73_RS02575 and AWM73_RS03475

39. Transport of a-ketoglutarate, extracellular (rxn05493_c0), EC 2.A.1.6.-
   2-Oxoglutarate [extracellular space] + H+ [extracellular space] ⇌ 2-Oxoglutarate [cytosol] + H+ [cytosol]
   Genes: AWM73_RS08375

40. oligopeptide-transporting ATPase (rxn05544_c0), EC 3.6.3.23, 3.A.1.5.-
   H2O [cytosol] + ATP [cytosol] + Ala-Leu [extracellular space] → ADP [cytosol] + Phosphate [cytosol] + H+ [cytosol] + Ala-Leu [cytosol]
   Genes: AWM73_RS01850 or opp3C [AWM73_RS01840] or AWM73_RS01845 or (AWM73_RS01825 and AWM73_RS05185 and AWM73_RS01815 and AWM73_RS01670 and AWM73_RS05180 and AWM73_RS01820 and AWM73_RS01275 and AWM73_RS08655)

41. cadminum transport out via antiport (rxn05517_c0)
   H+ [extracellular space] + K+ [extracellular space] + Cd2+ [cytosol] ⇌ H+ [cytosol] + K+ [cytosol] + Cd2+ [extracellular space]
   Genes: AWM73_RS07375

42. oligopeptide-transporting ATPase (rxn05537_c0), EC 3.6.3.23
   H2O [cytosol] + ATP [cytosol] + gly-asp-L [extracellular space] → ADP [cytosol] + Phosphate [cytosol] + H+ [cytosol] + gly-asp-L [cytosol]
   Genes: AWM73_RS01850 or opp3C [AWM73_RS01840] or AWM73_RS01845 or (AWM73_RS01825 and AWM73_RS05185 and AWM73_RS01815 and AWM73_RS01670 and AWM73_RS05180 and AWM73_RS01820 and AWM73_RS01275 and AWM73_RS08655)

43. Dipeptide transport via ABC system (gly-pro-L) (rxn05538_c0), EC 3.A.1.5.-
   H2O [cytosol] + ATP [cytosol] + gly-pro-L [extracellular space] → ADP [cytosol] + Phosphate [cytosol] + H+ [cytosol] + gly-pro-L [cytosol]
   Genes: AWM73_RS01850 or opp3C [AWM73_RS01840] or AWM73_RS01845 or (AWM73_RS01825 and AWM73_RS05185 and AWM73_RS01815 and AWM73_RS01670 and AWM73_RS05180 and AWM73_RS01820 and AWM73_RS01275 and AWM73_RS08655)

44. Gly-Leu ABC transporters (rxn12849_c0), EC 3.A.1.5.-
   H2O [cytosol] + ATP [cytosol] + Gly-Leu [extracellular space] → ADP [cytosol] + Phosphate [cytosol] + H+ [cytosol] + Gly-Leu [cytosol]
   Genes: AWM73_RS01850 or opp3C [AWM73_RS01840] or AWM73_RS01845 or (AWM73_RS05185 and AWM73_RS01825 and AWM73_RS01815 and AWM73_RS01670 and AWM73_RS05180 and AWM73_RS01820 and AWM73_RS01275 and AWM73_RS08655)

45. Biotin ABC transporter (rxn05223_c0)
   H2O [cytosol] + ATP [cytosol] + BIOT [extracellular space] → ADP [cytosol] + Phosphate [cytosol] + H+ [cytosol] + BIOT [cytosol]
   Genes: AWM73_RS01415

46. O2 transport via diffusion (rxn05468_c0)
   O2 [extracellular space] ⇌ O2 [cytosol]

47. Dipeptide transport via ABC system (gly-glu) (rxn05534_c0)
   H2O [cytosol] + ATP [cytosol] + gly-glu-L [extracellular space] → ADP [cytosol] + Phosphate [cytosol] + H+ [cytosol] + gly-glu-L [cytosol]
   Genes: AWM73_RS01850 or opp3C [AWM73_RS01840] or AWM73_RS01845 or (AWM73_RS01825 and AWM73_RS05185 and AWM73_RS01815 and AWM73_RS01670 and AWM73_RS05180 and AWM73_RS01820 and AWM73_RS01275 and AWM73_RS08655)

48. L-valine transport in via proton symport (rxn05669_c0)
   H+ [extracellular space] + L-Valine [extracellular space] ⇌ H+ [cytosol] + L-Valine [cytosol]
   Genes: brnQ [AWM73_RS04895] and brnQ [AWM73_RS00800] and brnQ [AWM73_RS00725]

49. oligopeptide-transporting ATPase (rxn05540_c0), EC 3.6.3.23, 3.A.1.5.-
   H2O [cytosol] + ATP [cytosol] + Ala-Gln [extracellular space] → ADP [cytosol] + Phosphate [cytosol] + H+ [cytosol] + Ala-Gln [cytosol]
   Genes: AWM73_RS01850 or opp3C [AWM73_RS01840] or AWM73_RS01845 or (AWM73_RS01825 and AWM73_RS05185 and AWM73_RS01815 and AWM73_RS01670 and AWM73_RS05180 and AWM73_RS01820 and AWM73_RS01275 and AWM73_RS08655)

50. Uracil permease (rxn05197_c0), EC 2.A.40.-.-
   H+ [extracellular space] + Uracil [extracellular space] ⇌ H+ [cytosol] + Uracil [cytosol]
   Genes: AWM73_RS06645

51. Dipeptide transport via ABC system (met-ala) (rxn05536_c0), EC 3.A.1.5.-
   H2O [cytosol] + ATP [cytosol] + met-L-ala-L [extracellular space] → ADP [cytosol] + Phosphate [cytosol] + H+ [cytosol] + met-L-ala-L [cytosol]
   Genes: AWM73_RS01850 or opp3C [AWM73_RS01840] or AWM73_RS01845 or (AWM73_RS01825 and AWM73_RS05185 and AWM73_RS01815 and AWM73_RS01670 and AWM73_RS05180 and AWM73_RS01820 and AWM73_RS01275 and AWM73_RS08655)

52. Dipeptide transport via ABC system (gly-asn) (rxn05546_c0), EC 3.A.1.5.-
   H2O [cytosol] + ATP [cytosol] + gly-asn-L [extracellular space] → ADP [cytosol] + Phosphate [cytosol] + H+ [cytosol] + gly-asn-L [cytosol]
   Genes: AWM73_RS01850 or opp3C [AWM73_RS01840] or AWM73_RS01845 or (AWM73_RS05185 and AWM73_RS01825 and AWM73_RS01815 and AWM73_RS01670 and AWM73_RS05180 and AWM73_RS01820 and AWM73_RS01275 and AWM73_RS08655)

53. oligopeptide-transporting ATPase (rxn05543_c0), EC 3.6.3.23, 3.A.1.5.-
   H2O [cytosol] + ATP [cytosol] + Ala-His [extracellular space] → ADP [cytosol] + Phosphate [cytosol] + H+ [cytosol] + Ala-His [cytosol]
   Genes: AWM73_RS01850 or opp3C [AWM73_RS01840] or AWM73_RS01845 or (AWM73_RS01825 and AWM73_RS05185 and AWM73_RS01815 and AWM73_RS01670 and AWM73_RS05180 and AWM73_RS01820 and AWM73_RS01275 and AWM73_RS08655)

54. CO2 transporter via diffusion (rxn05467_c0)
   CO2 [extracellular space] ⇌ CO2 [cytosol]

55. chlorideion transport out via diffusion (rxn10473_c0)
   Cl- [extracellular space] → Cl- [cytosol]

56. cobalt transport in/out via permease (no H+) (rxn10474_c0)
   Co2+ [extracellular space] → Co2+ [cytosol]

57. sulfate transport in via proton symport (rxn05651_c0), EC 2.A.53.-.-
   Sulfate [extracellular space] + H+ [extracellular space] → Sulfate [cytosol] + H+ [cytosol]

58. Ammonia transport via diffusion (rxn05466_c0)
   NH3 [extracellular space] → NH3 [cytosol]

59. Copper transport via ABC system (rxn10481_c0)
   H2O [cytosol] + ATP [cytosol] + Cu2+ [extracellular space] → ADP [cytosol] + Phosphate [cytosol] + Cu2+ [cytosol] + H+ [cytosol]
   Genes: AWM73_RS08715 and AWM73_RS08425

60. Copper-transporting ATPase (rxn05528_c0), EC 3.6.3.-, 3.6.3.4, 3.A.3.-.-
   H2O [cytosol] + ATP [cytosol] + Cu2+ [cytosol] → ADP [cytosol] + Phosphate [cytosol] + Cu2+ [extracellular space] + H+ [cytosol]
   Genes: AWM73_RS08715 and AWM73_RS08425

Genes: AWM73_RS07845, AWM73_RS08235, AWM73_RS08225, AWM73_RS05845, AWM73_RS02580, AWM73_RS02575, AWM73_RS03475, AWM73_RS08715, AWM73_RS08425, AWM73_RS01850, opp3C, AWM73_RS01845, AWM73_RS01825, AWM73_RS05185, AWM73_RS01815, AWM73_RS01670, AWM73_RS05180, AWM73_RS01820, AWM73_RS01275, AWM73_RS08655, ptsP, brnQ, AWM73_RS06500, AWM73_RS04095, AWM73_RS04400, AWM73_RS04450, AWM73_RS04455, AWM73_RS04440, AWM73_RS04445, AWM73_RS01205, AWM73_RS07480, AWM73_RS07490, AWM73_RS07485, AWM73_RS03205, AWM73_RS08375, AWM73_RS06185, AWM73_RS07375, AWM73_RS01415, AWM73_RS06645